Alternate Carbon and Nitrogen source, Hydroxy proline metabolism in an organism or community that the file does not name
Subsystem of 459 (emmaatlls/git_repository_emma), a genome-scale metabolic model of an organism or community that the file does not name. It holds 3 reactions and 2 genes.
The model file names no subsystems; reactions are grouped by the subsystem or pathway that their identifiers have in BiGG, VMH, KEGG or MetaCyc, so a group may be only a fragment of its pathway.

- Trans 4 Hydroxy L proline ⇌ Cis 4 Hydroxy D proline in the cytosol. 4 hydroxyproline epimerase, no gene assigned.
- Cis 4 Hydroxy D proline + 2 Ferricytochrome c C42H52FeN8O6S2 → 1 pyrroline 4 hydroxy 2 carboxylate + 2 Ferrocytochrome c C42H53FeN8O6S2 + H+ in the cytosol. Cis 4 hydroxy D proline oxidase, encoded by FOINLA_07314.
- 1 pyrroline 4 hydroxy 2 carboxylate + H2O + H+ → 2 5 Dioxopentanoate + Ammonium in the cytosol. 1 Pyrroline 4 hydroxy 2 carboxylate aminohydrolase  decyclizing, encoded by FOINLA_07305.

Genes: FOINLA_07305, FOINLA_07314